SYN (opencobra/COBRA.papers): Transport, extracellular (part 1 of 5)
Organism: Homo sapiens
648 reactions and 221 genes.

- 4-Methylpentanal [cytosol] ⇌ 4-Methylpentanal [extracellular space]. 4-Methylpentanal Transport, no gene assigned. PMID 8428987.
- H2O [cytosol] + 5-Methyltetrahydrofolate [extracellular space] ⇌ H2O [extracellular space] + 5-Methyltetrahydrofolate [cytosol]. 5-Methyltetrahydrofolate Transport via Anion Exchange, encoded by SLC19A1 or SLC19A1. PMID 11375437, 14770311.
- 5-Methyltetrahydrofolate [extracellular space] + Hydroxide Ion [cytosol] ⇌ 5-Methyltetrahydrofolate [cytosol] + Hydroxide Ion [extracellular space]. 5-Methyltetrahydrofolate Transport via Anion Antiport, no gene assigned.
- Folate [extracellular space] + Hydroxide Ion [cytosol] ⇌ Folate [cytosol] + Hydroxide Ion [extracellular space]. Folate Transport via Anion Antiport, no gene assigned.
- H2O [cytosol] + Folate [extracellular space] ⇌ H2O [extracellular space] + Folate [cytosol]. Folate Transport via Anion Antiport, encoded by SLC19A1 or SLC19A1. PMID 11375437, 14770311.
- H2O [cytosol] + ATP [cytosol] + Folate [cytosol] → H+ [cytosol] + ADP [cytosol] + Orthophosphate [cytosol] + Folate [extracellular space]. Folate Transport by ABCa11, encoded by ABCC11 or ABCC1 or ABCC2 or ABCB4 or ABCC4 or ABCC5 or ABCG2.
- Bicarbonate [cytosol] + Folate [extracellular space] ⇌ Bicarbonate [extracellular space] + Folate [cytosol]. Folate Transport by OATP, encoded by SLCO1B1 or SLCO1A2.
- 2 Bicarbonate [extracellular space] + Sodium [extracellular space] ⇌ 2 Bicarbonate [cytosol] + Sodium [cytosol]. Bicarbonate Transport (Na/Hco3 1:2 Symport), encoded by SLC4A5 or SLC4A4 or SLC4A5 or SLC4A5 or SLC4A5. PMID 14722772.
- Bicarbonate [cytosol] + Cholate [extracellular space] ⇌ Bicarbonate [extracellular space] + Cholate [cytosol]. Cholate Transport via Bicarbonate Antiport, encoded by SLCO1A2 or SLCO1B1. PMID 12507753, 9007731, 9334206.
- Bicarbonate [cytosol] + Glycocholate [extracellular space] ⇌ Bicarbonate [extracellular space] + Glycocholate [cytosol]. Glycocholate Transport via Bicarbonate Antiport, encoded by SLCO1A2 or SLCO1B3 or SLCO1B1. PMID 12507753, 9007731, 9334206.
- Glycocholate [extracellular space] ⇌ Glycocholate [cytosol]. Bile Acid Intracellular Transport, no gene assigned. unknown mechanism, however bile acids need to be secreted out of the cell NJ
- Bicarbonate [cytosol] + Reduced Glutathione [cytosol] + Glycocholate [extracellular space] ⇌ Bicarbonate [extracellular space] + Reduced Glutathione [extracellular space] + Glycocholate [cytosol]. Resistance-Nodulation-Cell Division (Rnd) Tcdb:2.A.60.1.14, encoded by SLCO1A2. PMID 11076394, 11076396, 14579113.
- Bicarbonate [cytosol] + Reduced Glutathione [cytosol] + Taurocholic acid [extracellular space] ⇌ Bicarbonate [extracellular space] + Reduced Glutathione [extracellular space] + Taurocholic acid [cytosol]. Resistance-Nodulation-Cell Division (Rnd) Tcdb:2.A.60.1.14, encoded by SLCO1A2. PMID 11076394, 11076396, 14579113.
- Bicarbonate [cytosol] + Bilirubin [extracellular space] + Reduced Glutathione [cytosol] ⇌ Bicarbonate [extracellular space] + Bilirubin [cytosol] + Reduced Glutathione [extracellular space]. Resistance-Nodulation-Cell Division (Rnd) Tcdb:2.A.60.1.14, encoded by SLCO1A2. PMID 11076394, 11076396, 14579113.
- Bicarbonate [cytosol] + Reduced Glutathione [cytosol] + L-Thyroxine [extracellular space] ⇌ Bicarbonate [extracellular space] + Reduced Glutathione [extracellular space] + L-Thyroxine [cytosol]. Resistance-Nodulation-Cell Division (Rnd) Tcdb:2.A.60.1.14, encoded by SLCO1A2. PMID 11076394, 11076396, 14579113.
- Bicarbonate [cytosol] + Reduced Glutathione [cytosol] + 3,3,5-Triiodo-L-Thyronine [extracellular space] ⇌ Bicarbonate [extracellular space] + Reduced Glutathione [extracellular space] + 3,3,5-Triiodo-L-Thyronine [cytosol]. Resistance-Nodulation-Cell Division (Rnd) Tcdb:2.A.60.1.14, encoded by SLCO1A2. PMID 11076394, 11076396, 14579113.
- Bicarbonate [cytosol] + Reduced Glutathione [cytosol] + Prostaglandin E2 [extracellular space] ⇌ Bicarbonate [extracellular space] + Prostaglandin E2 [cytosol] + Reduced Glutathione [extracellular space]. Resistance-Nodulation-Cell Division (Rnd) Tcdb:2.A.60.1.14, encoded by SLCO1A2. PMID 11076394, 11076396, 14579113.
- Bicarbonate [cytosol] + Reduced Glutathione [cytosol] + Histamine [extracellular space] ⇌ Bicarbonate [extracellular space] + Reduced Glutathione [extracellular space] + Histamine [cytosol]. Resistance-Nodulation-Cell Division (Rnd) Tcdb:2.A.60.1.14, encoded by SLCO1A2. PMID 14579113.
- Bicarbonate [cytosol] + Reduced Glutathione [cytosol] + Norepinephrine [extracellular space] ⇌ Bicarbonate [extracellular space] + Norepinephrine [cytosol] + Reduced Glutathione [extracellular space]. Resistance-Nodulation-Cell Division (Rnd) Tcdb:2.A.60.1.14, encoded by SLCO1A2. PMID 14579113.
- Bicarbonate [cytosol] + Reduced Glutathione [cytosol] + Serotonin [extracellular space] ⇌ Bicarbonate [extracellular space] + Serotonin [cytosol] + Reduced Glutathione [extracellular space]. Resistance-Nodulation-Cell Division (Rnd) Tcdb:2.A.60.1.14, encoded by SLCO1A2. PMID 14579113.
- Bicarbonate [cytosol] + Acetylcholine [extracellular space] + Reduced Glutathione [cytosol] ⇌ Bicarbonate [extracellular space] + Acetylcholine [cytosol] + Reduced Glutathione [extracellular space]. Resistance-Nodulation-Cell Division (Rnd) Tcdb:2.A.60.1.14, encoded by SLCO1A2. PMID 14579113.
- Acetylcholine [extracellular space] ⇌ Acetylcholine [cytosol]. Major Facilitator (Mfs) Tcdb:2.A.1.19.1, encoded by SLC22A1. PMID 12883891.
- Bicarbonate [extracellular space] + Acetylcholine [cytosol] + Glutathionyl-Leuc4 [extracellular space] → Bicarbonate [cytosol] + Acetylcholine [extracellular space] + Glutathionyl-Leuc4 [cytosol]. Resistance-Nodulation-Cell Division (Rnd) Tcdb:2.A.60.1.14, encoded by SLCO1A2. PMID 14579113.
- H2O [cytosol] + ATP [cytosol] + Glutathionyl-Leuc4 [cytosol] → H+ [cytosol] + ADP [cytosol] + Orthophosphate [cytosol] + Glutathionyl-Leuc4 [extracellular space]. ATP-Binding Cassette (ABC) Tcdb:3.A.1.208.15 (EC 2.3.1.86), encoded by ABCC5. PMID 16858612.
- Bicarbonate [extracellular space] + Histamine [cytosol] + Glutathionyl-Leuc4 [extracellular space] → Bicarbonate [cytosol] + Histamine [extracellular space] + Glutathionyl-Leuc4 [cytosol]. Resistance-Nodulation-Cell Division (Rnd) Tcdb:2.A.60.1.14, encoded by SLCO1A2. PMID 14579113.
- Bicarbonate [cytosol] + Cholate [extracellular space] + Glutathionyl-Leuc4 [cytosol] → Bicarbonate [extracellular space] + Cholate [cytosol] + Glutathionyl-Leuc4 [extracellular space]. Resistance-Nodulation-Cell Division (Rnd) Tcdb:2.A.60.1.14, encoded by SLCO1A2. PMID 11076394, 11076396, 14579113.
- Bicarbonate [extracellular space] + Dopamine [cytosol] + Glutathionyl-Leuc4 [extracellular space] → Bicarbonate [cytosol] + Dopamine [extracellular space] + Glutathionyl-Leuc4 [cytosol]. Resistance-Nodulation-Cell Division (Rnd) Tcdb:2.A.60.1.14, encoded by SLCO1A2. PMID 14579113.
- Bicarbonate [cytosol] + Chenodeoxycholate [extracellular space] + Glutathionyl-Leuc4 [cytosol] → Bicarbonate [extracellular space] + Chenodeoxycholate [cytosol] + Glutathionyl-Leuc4 [extracellular space]. Resistance-Nodulation-Cell Division (Rnd) Tcdb:2.A.60.1.14, encoded by SLCO1A2. PMID 11076394, 11076396, 14579113.
- Bicarbonate [extracellular space] + Chloride [cytosol] ⇌ Bicarbonate [cytosol] + Chloride [extracellular space]. Bicarbonate Transport (Cl-/Hco3- Exchange), encoded by SLC4A2 or SLC4A9 or SLC4A1 or SLC4A3 or SLC4A3. PMID 11302728, 12027221, 14722772.
- Bicarbonate [cytosol] + 2 Chloride [extracellular space] → Bicarbonate [extracellular space] + 2 Chloride [cytosol]. Chloride Transport via Bicarbonate Antiport (2:1), encoded by SLC26A6 or SLC26A6 or SLC26A6. PMID 12759755.
- 2 Sodium [extracellular space] + Glycine [extracellular space] + Chloride [extracellular space] ⇌ 2 Sodium [cytosol] + Glycine [cytosol] + Chloride [cytosol]. Transport of Glycine   via Sodium And Chloride Symport (2:1:1), Reversible, encoded by SLC6A9 or SLC6A9. PMID 12719981.
- Ammonium [extracellular space] + Chloride [extracellular space] ⇌ Ammonium [cytosol] + Chloride [cytosol]. K+-Cl- Symporter (NH4+), encoded by SLC12A4 or SLC12A7 or SLC12A6. PMID 10187864, 10347194, 10600773, 121106695, 12657561, 8663127.
- H+ [cytosol] + Bicarbonate [extracellular space] + Sodium [extracellular space] + Chloride [cytosol] ⇌ H+ [extracellular space] + Bicarbonate [cytosol] + Sodium [cytosol] + Chloride [extracellular space]. Bicarbonate Transport (HCl/ (Hcl/NaHCO3 Exchange), encoded by SLC4A8 or SLC4A10. PMID 14722772.
- H2O [cytosol] + 2 Chloride [extracellular space] → H2O [extracellular space] + 2 Chloride [cytosol]. Chloride Transport via Hydroxide Antiport (2:1), encoded by SLC26A6 or SLC26A6 or SLC26A6. PMID 12759755.
- Sodium [extracellular space] + Ammonium [extracellular space] + 2 Chloride [extracellular space] ⇌ Ammonium [cytosol] + Sodium [cytosol] + 2 Chloride [cytosol]. Na+-K+-Cl- Symport (NH4+), encoded by SLC12A1 or SLC12A2. PMID 10617769, 12657561, 12739168, 7629105, 8640224.
- Sodium [extracellular space] + Potassium [extracellular space] + 2 Chloride [extracellular space] ⇌ Sodium [cytosol] + Potassium [cytosol] + 2 Chloride [cytosol]. Na+-K+-Cl- Symport, encoded by SLC12A1 or SLC12A2. PMID 10617769, 12657561, 12739168, 7629105, 8640224.
- Chloride [cytosol] + 2 Sulfate [extracellular space] → Chloride [extracellular space] + 2 Sulfate [cytosol]. Sulfate Transport via Chloride Antiport (2:1), encoded by SLC26A6 or SLC26A6 or SLC26A6. PMID 12759755.
- 2 Chloride [extracellular space] + Oxalate [cytosol] → 2 Chloride [cytosol] + Oxalate [extracellular space]. Chloride Transport via Oxalate Antiport (2:1), encoded by SLC26A6 or SLC26A6 or SLC26A6. PMID 12759755.
- 2 Sodium [extracellular space] + Chloride [extracellular space] + N-Carbamoyl-Beta-Alaninate [extracellular space] ⇌ 2 Sodium [cytosol] + Chloride [cytosol] + N-Carbamoyl-Beta-Alaninate [cytosol]. Transport of 3-Ureidopropionate, no gene assigned.
- N-Carbamoyl-Beta-Alaninate [extracellular space] ⇌ N-Carbamoyl-Beta-Alaninate [cytosol]. Transport of 3-Ureidopropionate, no gene assigned.
- Sodium [extracellular space] + Chloride [extracellular space] + Glycine Betaine [extracellular space] ⇌ Sodium [cytosol] + Glycine Betaine [cytosol] + Chloride [cytosol]. Betaine Transport by Bgt, encoded by SLC6A12.
- Chloride [cytosol] ⇌ Chloride [extracellular space]. Chloride Transport by Cftr, encoded by CFTR.
- Sodium [extracellular space] + Chloride [extracellular space] → Sodium [cytosol] + Chloride [cytosol]. Na+-Cl- Symport, encoded by SLC12A3. PMID 12739168, 8528245, 8670281, 8812482.
- Sodium [extracellular space] + 4-Aminobutanoate [extracellular space] + Chloride [extracellular space] ⇌ Sodium [cytosol] + 4-Aminobutanoate [cytosol] + Chloride [cytosol]. GABA Transport by Bgt, encoded by SLC6A12.
- 2 Sodium [extracellular space] + 4-Aminobutanoate [extracellular space] ⇌ 2 Sodium [cytosol] + 4-Aminobutanoate [cytosol]. 4-Aminobutyrate Reversible Transport in via Sodium Symport (1:2), encoded by SLC6A1 or SLC6A11 or SLC6A13 or SLC6A12. PMID 12719981.
- H+ [extracellular space] + 4-Aminobutanoate [extracellular space] ⇌ H+ [cytosol] + 4-Aminobutanoate [cytosol]. Transport of 4-Aminobutyrate  via Proton Symport, Reversible, encoded by SLC36A1. PMID 11390972, 11959859.
- Chloride [extracellular space] + Malonate [cytosol] ⇌ Chloride [cytosol] + Malonate [extracellular space]. Malonate Transport, Antiport with Chloride, no gene assigned. PMID 3627105. Competitive inhibition of malonate uptake by eosin and inorganic anions, strongly implies that a common route exists for both inorganic anions and organic dianions, namely the anion-exchange Band 3 protein. 14C-Malonate which is nonmetabolized in the erythrocyte, could be a useful probe for monitoring anion-exchange in reconstituted Band 3 systems.
- Bicarbonate [extracellular space] + Malonate [cytosol] ⇌ Bicarbonate [cytosol] + Malonate [extracellular space]. Malonate Transport, Antiport with Bicarbonate, no gene assigned. PMID 3627105. Competitive inhibition of malonate uptake by eosin and inorganic anions, strongly implies that a common route exists for both inorganic anions and organic dianions, namely the anion-exchange Band 3 protein. 14C-Malonate which is nonmetabolized in the erythrocyte, could be a useful probe for monitoring anion-exchange in reconstituted Band 3 systems.
- 2 Bicarbonate [cytosol] + Oxalate [extracellular space] → 2 Bicarbonate [extracellular space] + Oxalate [cytosol]. Oxalate Transport via Bicarbonate Antiport, encoded by SLC26A2 or SLC26A1 or SLC26A1 or SLC26A1 or SLC26A3. PMID 12759755.
- Bicarbonate [cytosol] + Prostaglandin E2 [extracellular space] ⇌ Bicarbonate [extracellular space] + Prostaglandin E2 [cytosol]. Prostaglandin Transport via Bicarbonate Antiport, encoded by SLCO4A1 or SLCO2A1 or SLCO3A1 or SLCO1A2. PMID 12507753, 8787677, 9334206.
- Bicarbonate [cytosol] + Taurocholic acid [extracellular space] ⇌ Bicarbonate [extracellular space] + Taurocholic acid [cytosol]. Taurocholate Transport via Bicarbonate Antiport, encoded by SLCO4A1 or SLCO1A2 or SLCO1B3 or SLCO1B1. PMID 12507753, 9007731, 9334206.
- Bicarbonate [cytosol] + L-Thyroxine [extracellular space] ⇌ Bicarbonate [extracellular space] + L-Thyroxine [cytosol]. T4 Transport via Bicarbonate Antiport, encoded by SLCO1C1 or SLCO1A2 or SLCO4A1 or SLCO1B1. PMID 12507753, 9007731, 9334206.
- Bicarbonate [cytosol] + 3,3,5-Triiodo-L-Thyronine [extracellular space] ⇌ Bicarbonate [extracellular space] + 3,3,5-Triiodo-L-Thyronine [cytosol]. T3 Transport via Bicarbonate Antiport, encoded by SLCO1B3 or SLCO4A1 or SLCO1B1 or SLCO1A2 or SLCO1C1. PMID 12507753, 9007731, 9334206.
- Bicarbonate [cytosol] + Reduced Glutathione [cytosol] + Dopamine [extracellular space] ⇌ Bicarbonate [extracellular space] + Dopamine [cytosol] + Reduced Glutathione [extracellular space]. Resistance-Nodulation-Cell Division (Rnd) Tcdb:2.A.60.1.14, encoded by SLCO1A2. PMID 14579113.
- 2 Sodium [extracellular space] + Dopamine [extracellular space] ⇌ 2 Sodium [cytosol] + Dopamine [cytosol]. Transport of Dopamine  via Sodium Symport (1:2), Reversible, encoded by SLC6A2 or SLC6A3. PMID 12719981.
- Dopamine [extracellular space] ⇌ Dopamine [cytosol]. Transport of Dopamine via Uniport, encoded by SLC22A3 or SLC22A2 or SLC22A2 or SLC22A5. PMID 12883891. SAB electrogenic, Na indepdendent & rev NJ
- H2O [cytosol] + ATP [cytosol] + Dopamine [cytosol] → H+ [cytosol] + ADP [cytosol] + Orthophosphate [cytosol] + Dopamine [extracellular space]. Secretion of Dopamine via Secretory Vesicle (ATP Driven) (EC 2.1.1.6), encoded by SLC18A1 or SLC18A2. PMID 12827358, 15383652. SAB This reaction represents the ATP driven secretion of dopa from the cell.  It leaves out the vesicle because that is not a compartment.  ATP:H ratio is assumed as 1:3 for vacuolar ATPase and substrate:h ratio is 1:2.  This gives a 3:2 ratio for substrate:ATP
- H+ [extracellular space] + Dopamine [extracellular space] ⇌ H+ [cytosol] + Dopamine [cytosol]. Dopa Transport by Ent4, encoded by SLC29A4.
- Sodium [extracellular space] + Dopamine [extracellular space] → Sodium [cytosol] + Dopamine [cytosol]. HMR 9614, encoded by SLC6A3.
- Bicarbonate [extracellular space] + Histamine [cytosol] + S-Glutathionyl-Ethacrynic-Acid [extracellular space] → Bicarbonate [cytosol] + Histamine [extracellular space] + S-Glutathionyl-Ethacrynic-Acid [cytosol]. Resistance-Nodulation-Cell Division (Rnd) Tcdb:2.A.60.1.14, encoded by SLCO1A2. PMID 14579113.
- Bicarbonate [cytosol] + S-Glutathionyl-Ethacrynic-Acid [cytosol] + Ursodeoxycholate [extracellular space] → Bicarbonate [extracellular space] + S-Glutathionyl-Ethacrynic-Acid [extracellular space] + Ursodeoxycholate [cytosol]. Resistance-Nodulation-Cell Division (Rnd) Tcdb:2.A.60.1.14, encoded by SLCO1A2. PMID 11076394, 11076396, 14579113.
- H2O [cytosol] + ATP [cytosol] + Ursodeoxycholate [cytosol] → H+ [cytosol] + ADP [cytosol] + Orthophosphate [cytosol] + Ursodeoxycholate [extracellular space]. Transport of Bile Acid, Ursodeoxycholate, Active Transport, encoded by ABCC3 or ABCB11 or ABCC3 or ABCC3 or ABCC2 or ABCC4. PMID 19498215.
- Bicarbonate [cytosol] + Reduced Glutathione [cytosol] + Ursodeoxycholate [extracellular space] → Bicarbonate [extracellular space] + Reduced Glutathione [extracellular space] + Ursodeoxycholate [cytosol]. Resistance-Nodulation-Cell Division (Rnd) Tcdb:2.A.60.1.14, encoded by SLCO1A2. PMID 11076394, 11076396, 14579113.
- Bicarbonate [cytosol] + Ursodeoxycholate [extracellular space] ⇌ Bicarbonate [extracellular space] + Ursodeoxycholate [cytosol]. Ursodeoxycholic acid transport via bicarbonate countertransport, encoded by (SLCO1B3) or (SLCO1B1) or (SLC51B) or (SLC51A). PMID 25210150, 26579438. Members of the organic anion transporting polypeptide (OATP) family (OATP1B1 and OATP1B3 in humans) in one of the main transporters on the sinusoidal membrane of the hepatocytes.  The heteromeric organic solute transporter alpha-beta (OST?-OST?; SLC51A, SLC51B) is the major transporter on the basolateral membrane of the ileocytes and colonocytes. AH
- Bicarbonate [extracellular space] + Acetylcholine [cytosol] + S-Glutathionyl-Ethacrynic-Acid [extracellular space] → Bicarbonate [cytosol] + Acetylcholine [extracellular space] + S-Glutathionyl-Ethacrynic-Acid [cytosol]. Resistance-Nodulation-Cell Division (Rnd) Tcdb:2.A.60.1.14, encoded by SLCO1A2. PMID 14579113.
- 2 Bicarbonate [cytosol] + Sulfate [extracellular space] → 2 Bicarbonate [extracellular space] + Sulfate [cytosol]. Sulfate Transport via Bicarbonate Antiport, encoded by SLC26A7 or SLC26A9 or SLC26A2 or SLC26A7 or SLC26A8 or SLC26A11 or SLC26A1 or SLC26A8 or SLC26A1 or SLC26A1 or SLC26A9 or SLC26A3. PMID 12759755.
- Bicarbonate [extracellular space] + Sodium [extracellular space] ⇌ Bicarbonate [cytosol] + Sodium [cytosol]. Bicarbonate Transport (Na/Hco3 Symport), encoded by SLC4A7. PMID 10993873, 14722772.
- Bicarbonate [cytosol] + Glutathionyl-Leuc4 [cytosol] + Ursodeoxycholate [extracellular space] → Bicarbonate [extracellular space] + Glutathionyl-Leuc4 [extracellular space] + Ursodeoxycholate [cytosol]. Resistance-Nodulation-Cell Division (Rnd) Tcdb:2.A.60.1.14, encoded by SLCO1A2. PMID 11076394, 11076396, 14579113.
- 3 Bicarbonate [extracellular space] + Sodium [extracellular space] ⇌ 3 Bicarbonate [cytosol] + Sodium [cytosol]. Symport of Bicarbonate and Sodium, encoded by SLC4A5 or SLC4A4 or SLC4A5 or SLC4A5 or SLC4A5. PMID 11875267, 18077606. Na/hco3 co-transporter, expressed at the basolateral side, meant for uptake of hco3, expressed highly in the intestine (NBC1).
- Bicarbonate [extracellular space] + Deoxycholate [cytosol] ⇌ Bicarbonate [cytosol] + Deoxycholate [extracellular space]. Transport of Deoxycholate, Antiport with Bicarbonate, no gene assigned. PMID 9334206. These data indicate that oatp-mediated taurocholate transport is Na+-independent, saturable, and accompanied by HCO3- exchange. We conclude that organic anion/base exchange is an important, potentially regulatable component of oatp function.
- Bicarbonate [cytosol] + Coproporphyrin Iii [extracellular space] → Bicarbonate [extracellular space] + Coproporphyrin Iii [cytosol]. Transport by OATP1B Carriers into Extracellular Space (EC 3.6.3.44), encoded by SLCO1B1 or SLCO1B3 or SLCO2B1. PMID 26383540. evidence in hepatocytes, uptake only
- Coproporphyrin Iii [cytosol] → Coproporphyrin Iii [extracellular space]. Passive Diffusion into Extracellular Space, no gene assigned. PMID 5080415. evidence in hepatocytes (basolateral membrane), passive excretion into urine of the fraction that is not excreted into bile
- 2 Bicarbonate [cytosol] + Chloride [extracellular space] → 2 Bicarbonate [extracellular space] + Chloride [cytosol]. HMR_6534, encoded by SLC26A8 or SLC26A7 or SLC26A2 or SLC26A9.
- H2O [cytosol] + ATP [cytosol] + Sulfate [cytosol] → H+ [cytosol] + ADP [cytosol] + Orthophosphate [cytosol] + Sulfate [extracellular space]. Active Transport (EC 4.1.3.6), no gene assigned. PMID 15297262.
- Sulfate [extracellular space] + Methylmalonate [cytosol] ⇌ Sulfate [cytosol] + Methylmalonate [extracellular space]. Transport of Methylmalonate, Antiport with Sulphate, no gene assigned. PMID 18213522. In agreement with these observations, brain mitochondrial swelling experiments indicate that MMA is an important inhibitor of succinate transport by the dicarboxylate carrier.
- Orthophosphate [extracellular space] + Methylmalonate [cytosol] ⇌ Orthophosphate [cytosol] + Methylmalonate [extracellular space]. Transport of Methylmalonate, Antiport with Phsophate, no gene assigned. PMID 18213522. In agreement with these observations, brain mitochondrial swelling experiments indicate that MMA is an important inhibitor of succinate transport by the dicarboxylate carrier.
- 2 H+ [extracellular space] + Sulfate [extracellular space] → 2 H+ [cytosol] + Sulfate [cytosol]. HMR_9590, encoded by SLC26A1 or SLC26A2.
- Histamine [extracellular space] ⇌ Histamine [cytosol]. Histamine Uniport, encoded by SLC22A3 or SLC22A2 or SLC22A2 or SLC22A5. PMID 12883891. SAB electrogenic, Na indepdendent & rev NJ
- 3,3,5-Triiodo-L-Thyronine [extracellular space] ⇌ 3,3,5-Triiodo-L-Thyronine [cytosol]. T3 Transport via Facilitated Diffusion, encoded by SLC16A2. PMID 12871948, 7981683.
- L-Thyroxine [extracellular space] ⇌ L-Thyroxine [cytosol]. T4 Transport via Facilitated Diffusion, encoded by SLC16A2. PMID 12871948, 7981683.
- Taurocholic acid [extracellular space] ⇌ Taurocholic acid [cytosol]. Bile Acid Intracellular Transport, no gene assigned. unknown mechanism, however bile acids need to be secreted out of the cell NJ
- H2O [cytosol] + ATP [cytosol] + Taurocholic acid [cytosol] → H+ [cytosol] + ADP [cytosol] + Orthophosphate [cytosol] + Taurocholic acid [extracellular space]. ABC Bile Acid Transporter, encoded by ABCC3 or ABCB11 or ABCC3 or ABCC3 or ABCC11. PMID 9738950, 9806540, 9813153. for bile acid secretion into bile NJ
- Prostaglandin E2 [extracellular space] ⇌ Prostaglandin E2 [cytosol]. Prostaglandin Uniport, encoded by SLC22A2 or SLC22A2 or SLC22A1. PMID 12827517, 12883891, 9187257. electrogenic, Na indepdendent & rev NJ
- H2O [cytosol] + ATP [cytosol] + Prostaglandin E2 [cytosol] → H+ [cytosol] + ADP [cytosol] + Orthophosphate [cytosol] + Prostaglandin E2 [extracellular space]. Prostaglandine E2 Transport (ATP-Dependent), encoded by ABCC4. PMID 11447229, 12637526, 12835412.
- Sodium [extracellular space] + Chloride [extracellular space] + Taurine [extracellular space] → Sodium [cytosol] + Chloride [cytosol] + Taurine [cytosol]. Neurotransmitter:Sodium Symporter (Nss) Tcdb:2.A.22.3.3, encoded by SLC6A6. PMID 12719981.
- 2 Sodium [extracellular space] + Taurine [extracellular space] ⇌ 2 Sodium [cytosol] + Taurine [cytosol]. Taurine Transport (Sodium Symport) (2:1), encoded by SLC6A6. PMID 12719981.
- Taurine [cytosol] → Taurine [extracellular space]. Secretion of Taurine, no gene assigned. PMID 14992263. taurine is an osmolyte that aids in osmoregulation. Reactive oxygen species (ROS) and eicosanoids activate tyrosine-kinase cascade, resulting in activation of volume sensitive taurine channel. Further ROS causes membrane permeabilization that results in taruine loss.
- H+ [extracellular space] + Taurine [extracellular space] → H+ [cytosol] + Taurine [cytosol]. Transport of Taurine by Pat1, encoded by SLC36A1. PMID 19074966, 18195088, 18400692, 15345686, 17123464. PAT2 is strongly expressed in heart and lung and more weakly in kidney and muscle (PMID:18400692). PAT2 doest not strongly discriminate between L and D isomers (PMID: 18400692). PAT1 proton-amino acid co-transporter with 1:1 stoichiometry, does not discriminate between L and D isomers, located on the apical membrane of kidney and intestine (PMID: 18400692, PMID: 18195088).
- 2 Sodium [extracellular space] + Beta-Alanine [extracellular space] + Chloride [extracellular space] → 2 Sodium [cytosol] + Beta-Alanine [cytosol] + Chloride [cytosol]. Transport of Beta Alanine by Beta Transport System, encoded by SLC6A6. PMID 19074966, 2206910, 1324004, 16956961, 15166008, 18195088. beta transporter system requires chloride ions for optimal uptake of amino acids into the cells. Expressed on both apical and basolateral membranes of renal cells. Transports taurine and beta alanine. (PMID: 18195088)
- Beta-Alanine [cytosol] ⇌ Beta-Alanine [extracellular space]. Amino Acid Transporter Atb0+ Facilitated Diffusion, no gene assigned. PMID 10721894, 11787643, 12269802, 12504794, 16955229, 17401668, 18599538, 3132542, 487087, 551321, 6418146, 7731061, 8010975, 8382624, 8654117, 8899554, 911815, 917262.
- H+ [extracellular space] + Beta-Alanine [extracellular space] → H+ [cytosol] + Beta-Alanine [cytosol]. Transport of Beta Alanine by Pat1 in Renal And Intestinal Cells, encoded by SLC36A1. PMID 17123464, 18400692, 15345686, 18195088. PAT1 proton-amino acid co-transporter with 1:1 stoichiometry, does not discriminate between L and D isomers, located on the apical membrane of kidney and intestine (PMID: 18400692, PMID: 18195088).
- 3 Sodium [extracellular space] + Beta-Alanine [extracellular space] + 2 Chloride [extracellular space] → 3 Sodium [cytosol] + Beta-Alanine [cytosol] + 2 Chloride [cytosol]. HMR 9602, encoded by SLC6A12.
- 2 Chloride [extracellular space] + Hydroxide Ion [cytosol] → 2 Chloride [cytosol] + Hydroxide Ion [extracellular space]. HMR_6533, encoded by SLC26A6.
- (20S)-20-Hydroxypregn-4-En-3-One [extracellular space] + Hydroxide Ion [cytosol] ⇌ (20S)-20-Hydroxypregn-4-En-3-One [cytosol] + Hydroxide Ion [extracellular space]. Hydroxyprogesterone Transport, Antiport, encoded by SLC19A1. PMID 17687501. These results suggest that progesterone inhibits reduced folate carrier (RFC). In conclusion, our results show that progesterone, a sterol produced by the placenta, inhibits both folic acid (FA) uptake and efflux in BeWo cells and primary cultured human trophoblasts.
- (20S)-20-Hydroxypregn-4-En-3-One [cytosol] ⇌ (20S)-20-Hydroxypregn-4-En-3-One [extracellular space]. HMR_7977, no gene assigned.
- Hydroxide Ion [cytosol] + 5,10-Methylenetetrahydrofolate [extracellular space] ⇌ 5,10-Methylenetetrahydrofolate [cytosol] + Hydroxide Ion [extracellular space]. Transport by Rfc into Extracellular Space, encoded by SLC19A1 or SLC19A1. PMID 12852262. added folate transporter
- H2O [cytosol] + ATP [cytosol] + 5,10-Methylenetetrahydrofolate [cytosol] → H+ [cytosol] + ADP [cytosol] + Orthophosphate [cytosol] + 5,10-Methylenetetrahydrofolate [extracellular space]. Transport by ABCa11 into Extracellular Space, encoded by ABCC11 or ABCC1 or ABCC2 or ABCB4 or ABCC4 or ABCC5 or ABCG2. PMID 21568705. added folate transporter
- 2 Chloride [extracellular space] + Formate [cytosol] → 2 Chloride [cytosol] + Formate [extracellular space]. HMR_8670, encoded by SLC26A6.
- Acetoacetate [cytosol] + Formate [extracellular space] ⇌ Formate [cytosol] + Acetoacetate [extracellular space]. Major Facilitator (Mfs) Tcdb:2.A.1.13.1, encoded by SLC16A1. PMID 12739169.
- Acetoacetate [cytosol] + Pyruvate [extracellular space] ⇌ Pyruvate [cytosol] + Acetoacetate [extracellular space]. Major Facilitator (Mfs) Tcdb:2.A.1.13.1, encoded by SLC16A1. PMID 12739169.
- Acetoacetate [cytosol] + Acetate [extracellular space] ⇌ Acetate [cytosol] + Acetoacetate [extracellular space]. Major Facilitator (Mfs) Tcdb:2.A.1.13.1, encoded by SLC16A1. PMID 12739169.
- 2-Hydroxybutyrate [cytosol] + Acetate [extracellular space] ⇌ 2-Hydroxybutyrate [extracellular space] + Acetate [cytosol]. Major Facilitator (Mfs) Tcdb:2.A.1.13.1, encoded by SLC16A1. PMID 12739169.
- H+ [extracellular space] + 2-Hydroxybutyrate [extracellular space] ⇌ H+ [cytosol] + 2-Hydroxybutyrate [cytosol]. 2-Hydroxybutyrate Symport with Proton, encoded by SLC16A3 or SLC16A7 or SLC16A1. PMID 10510291, 11101640, 12739169, 7835905, 8476015, 9425115, 9508842, 9649795, 9786900, 9824713.
- 2-Hydroxybutyrate [extracellular space] + Acetoacetate [cytosol] ⇌ 2-Hydroxybutyrate [cytosol] + Acetoacetate [extracellular space]. Major Facilitator (Mfs) Tcdb:2.A.1.13.1, encoded by SLC16A1. PMID 12739169.
- 2-Hydroxybutyrate [cytosol] + Pyruvate [extracellular space] ⇌ Pyruvate [cytosol] + 2-Hydroxybutyrate [extracellular space]. Major Facilitator (Mfs) Tcdb:2.A.1.13.1, encoded by SLC16A1. PMID 12739169.
- 2-Hydroxybutyrate [cytosol] + Formate [extracellular space] ⇌ 2-Hydroxybutyrate [extracellular space] + Formate [cytosol]. Major Facilitator (Mfs) Tcdb:2.A.1.13.1, encoded by SLC16A1. PMID 12739169.
- 2-Hydroxybutyrate [cytosol] + Propionate [extracellular space] ⇌ 2-Hydroxybutyrate [extracellular space] + Propionate [cytosol]. Major Facilitator (Mfs) Tcdb:2.A.1.13.1, encoded by SLC16A1. PMID 12739169.
- 2-Hydroxybutyrate [cytosol] + (S)-Lactate [extracellular space] ⇌ 2-Hydroxybutyrate [extracellular space] + (S)-Lactate [cytosol]. Major Facilitator (Mfs) Tcdb:2.A.1.13.1, encoded by SLC16A1. PMID 12739169.
- 2-Hydroxybutyrate [cytosol] + Butyrate [extracellular space] ⇌ 2-Hydroxybutyrate [extracellular space] + Butyrate [cytosol]. Major Facilitator (Mfs) Tcdb:2.A.1.13.1, encoded by SLC16A1. PMID 12739169.
- 2-Hydroxybutyrate [cytosol] + All-Trans-Retinoate [extracellular space] ⇌ 2-Hydroxybutyrate [extracellular space] + All-Trans-Retinoate [cytosol]. Major Facilitator (Mfs) Tcdb:2.A.1.13.1, encoded by SLC16A1. PMID 12739169.
- 2-Hydroxybutyrate [cytosol] + 2-Oxoglutarate [extracellular space] ⇌ 2-Oxoglutarate [cytosol] + 2-Hydroxybutyrate [extracellular space]. Major Facilitator (Mfs) Tcdb:2.A.1.13.1, encoded by SLC16A1. PMID 12739169.
- 2-Hydroxybutyrate [cytosol] + (R)-3-Hydroxybutyrate [extracellular space] ⇌ 2-Hydroxybutyrate [extracellular space] + (R)-3-Hydroxybutyrate [cytosol]. Major Facilitator (Mfs) Tcdb:2.A.1.13.1, encoded by SLC16A1. PMID 12739169.
- (R)-3-Hydroxybutyrate [cytosol] + Pyruvate [extracellular space] ⇌ Pyruvate [cytosol] + (R)-3-Hydroxybutyrate [extracellular space]. Major Facilitator (Mfs) Tcdb:2.A.1.13.1, encoded by SLC16A1. PMID 12739169.
- 2-Oxoglutarate [extracellular space] + (R)-3-Hydroxybutyrate [cytosol] ⇌ 2-Oxoglutarate [cytosol] + (R)-3-Hydroxybutyrate [extracellular space]. Major Facilitator (Mfs) Tcdb:2.A.1.13.1, encoded by SLC16A1. PMID 12739169.
- 3 Sodium [extracellular space] + 2-Oxoglutarate [extracellular space] ⇌ 2-Oxoglutarate [cytosol] + 3 Sodium [cytosol]. Akg Transport via Sodium Symport, encoded by SLC13A3 or SLC13A3. PMID 10099705, 10794676.
- 2-Oxoglutarate [cytosol] + Pyruvate [extracellular space] ⇌ Pyruvate [cytosol] + 2-Oxoglutarate [extracellular space]. Major Facilitator (Mfs) Tcdb:2.A.1.13.1, encoded by SLC16A1. PMID 12739169.
- Sodium [extracellular space] + 2-Oxoglutarate [extracellular space] → 2-Oxoglutarate [cytosol] + Sodium [cytosol]. Tcdb:2.A.29.2.4 Tcdb:2.A.29.16.1, encoded by SLC25A19 or SLC25A21. PMID 11287335, 11327718.
- Acetate [cytosol] + 2-Oxoglutarate [extracellular space] ⇌ 2-Oxoglutarate [cytosol] + Acetate [extracellular space]. Major Facilitator (Mfs) Tcdb:2.A.1.13.1, encoded by SLC16A1. PMID 12739169.
- Acetate [cytosol] + Pyruvate [extracellular space] ⇌ Pyruvate [cytosol] + Acetate [extracellular space]. Major Facilitator (Mfs) Tcdb:2.A.1.13.1, encoded by SLC16A1. PMID 12739169.
- Acetate [extracellular space] + Formate [cytosol] ⇌ Acetate [cytosol] + Formate [extracellular space]. Major Facilitator (Mfs) Tcdb:2.A.1.13.1, encoded by SLC16A1. PMID 12739169.
- Acetate [extracellular space] + Propionate [cytosol] ⇌ Acetate [cytosol] + Propionate [extracellular space]. Major Facilitator (Mfs) Tcdb:2.A.1.13.1, encoded by SLC16A1. PMID 12739169.
- Acetate [extracellular space] + (S)-Lactate [cytosol] ⇌ Acetate [cytosol] + (S)-Lactate [extracellular space]. Major Facilitator (Mfs) Tcdb:2.A.1.13.1, encoded by SLC16A1. PMID 12739169.